SRR9220613.asm1 (Gibbons-Lab/2021_microbiome_course_data): Transport, Outer Membrane Porin (part 1 of 2)
Organism: an organism or community that the file does not name
284 reactions and 11 genes.
The model file names no subsystems; reactions are grouped by the subsystem or pathway that their identifiers have in BiGG, VMH, KEGG or MetaCyc, so a group may be only a fragment of its pathway.

- (R)-Propane-1,2-diol [extracellular space] <-> (R)-Propane-1,2-diol [periplasm]. (R)-Propane-1,2-diol transport via diffusion (extracellular to periplasm), encoded by k141_12_27 or k141_18_84 or k141_21_356 or k141_39_487.
- (S)-Propane-1,2-diol [extracellular space] <-> (S)-Propane-1,2-diol [periplasm]. (S)-Propane-1,2-diol transport via diffusion (extracellular to periplasm), encoded by k141_12_27 or k141_18_84 or k141_21_356 or k141_39_487.
- 2',3'-Cyclic AMP [extracellular space] <-> 2',3'-Cyclic AMP [periplasm]. 23cAMP transport via diffusion (extracellular to periplasm), encoded by k141_12_27 or k141_18_526 or k141_18_84 or k141_21_356 or k141_39_487.
- 2',3'-Cyclic CMP [extracellular space] <-> 2',3'-Cyclic CMP [periplasm]. 23cCMP transport via diffusion (extracellular to periplasm), encoded by k141_12_27 or k141_18_526 or k141_18_84 or k141_21_356 or k141_39_487.
- 2',3'-Cyclic GMP [extracellular space] <-> 2',3'-Cyclic GMP [periplasm]. 23cGMP transport via diffusion (extracellular to periplasm), encoded by k141_12_27 or k141_18_526 or k141_18_84 or k141_21_356 or k141_39_487.
- 2',3'-Cyclic UMP [extracellular space] <-> 2',3'-Cyclic UMP [periplasm]. 23cUMP transport via diffusion (extracellular to periplasm), encoded by k141_12_27 or k141_18_526 or k141_18_84 or k141_21_356 or k141_39_487.
- 2,3-diaminopropionate [extracellular space] <-> 2,3-diaminopropionate [periplasm]. 2,3-diaminopropionate transport via diffusion, encoded by k141_12_27 or k141_18_526 or k141_18_84 or k141_21_356 or k141_39_487.
- Meso-2,6-Diaminoheptanedioate [extracellular space] <-> Meso-2,6-Diaminoheptanedioate [periplasm]. Meso-2,6-Diaminoheptanedioate transport via diffusion (extracellular to periplasm), encoded by k141_12_27 or k141_18_526 or k141_18_84 or k141_21_356 or k141_39_487.
- D-Glycerate 2-phosphate [extracellular space] <-> D-Glycerate 2-phosphate [periplasm]. D Glycerate 2 phosphate transport via diffusion extracellular to periplasm, encoded by k141_12_27 or k141_18_84 or k141_21_356 or k141_39_487.
- 3,4-Dihydroxyphenylacetaldehyde [extracellular space] <-> 3,4-Dihydroxyphenylacetaldehyde [periplasm]. Dihydroxyphenylacetaldehyde transport via diffusion (extracellular to periplasm), encoded by k141_12_27 or k141_18_526 or k141_18_84 or k141_21_356 or k141_39_487.
- 3 AMP [extracellular space] <-> 3 AMP [periplasm]. 3AMP transport via diffusion (extracellular to periplasm), encoded by k141_12_27 or k141_18_526 or k141_18_84 or k141_21_356 or k141_39_487.
- 3 CMP [extracellular space] <-> 3 CMP [periplasm]. 3CMP transport via diffusion (extracellular to periplasm), encoded by k141_12_27 or k141_18_526 or k141_18_84 or k141_21_356 or k141_39_487.
- Guanosine 3 phosphate [extracellular space] <-> Guanosine 3 phosphate [periplasm]. 3GMP transport via diffusion (extracellular to periplasm), encoded by k141_12_27 or k141_18_526 or k141_18_84 or k141_21_356 or k141_39_487.
- L-alanine-D-glutamate-meso-2,6-diaminoheptanedioate [extracellular space] <-> L-alanine-D-glutamate-meso-2,6-diaminoheptanedioate [periplasm]. LalaDgluMdap (tripeptide) transport via diffusion (extracellular to periplasm), encoded by k141_12_27 or k141_18_526 or k141_18_84 or k141_21_356 or k141_39_487.
- 3-Phospho-D-glycerate [extracellular space] <-> 3-Phospho-D-glycerate [periplasm]. 3 Phospho D glycerate transport via diffusion extracellular to periplasm, encoded by k141_12_27 or k141_18_84 or k141_21_356 or k141_39_487.
- 3 UMP [extracellular space] <-> 3 UMP [periplasm]. 3UMP transport via diffusion (extracellular to periplasm), encoded by k141_12_27 or k141_18_526 or k141_18_84 or k141_21_356 or k141_39_487.
- 3 Hydroxyphenylacetic acid C8H8O3 [extracellular space] <-> 3 Hydroxyphenylacetic acid C8H8O3 [periplasm]. 3 hydroxyphenylacetic acid transport via diffusion extracellular to periplasm, encoded by k141_12_27 or k141_18_84 or k141_21_356 or k141_39_487.
- 4-Hydroxyphenylacetaldehyde [extracellular space] <-> 4-Hydroxyphenylacetaldehyde [periplasm]. 4-hydroxyphenylacetaldehyde transport via diffusion (extracellular to periplasm), encoded by k141_12_27 or k141_18_526 or k141_18_84 or k141_21_356 or k141_39_487.
- L-alanine-D-glutamate-meso-2,6-diaminoheptanedioate-D-alanine [extracellular space] <-> L-alanine-D-glutamate-meso-2,6-diaminoheptanedioate-D-alanine [periplasm]. LalaDgluMdapDala (pentapeptide) transport via diffusion (extracellular to periplasm), encoded by k141_12_27 or k141_18_526 or k141_18_84 or k141_21_356 or k141_39_487.
- 4 Hydroxyphenylacetic acid C8H8O3 [extracellular space] <-> 4 Hydroxyphenylacetic acid C8H8O3 [periplasm]. 4 hydroxyphenylacetate transport via diffusion extracellular to periplasm, encoded by k141_12_27 or k141_18_84 or k141_21_356 or k141_39_487.
- 5-Dehydro-D-gluconate [extracellular space] <-> 5-Dehydro-D-gluconate [periplasm]. 5-Dehydro-D-gluconate transport via diffusion (extracellular to periplasm), encoded by k141_12_27 or k141_18_526 or k141_18_84 or k141_21_356 or k141_39_487.
- 5-Methylthio-D-ribose [extracellular space] <-> 5-Methylthio-D-ribose [periplasm]. 5-Methylthio-D-ribose transport via proton diffusion (extracellular to periplasm), encoded by k141_12_27 or k141_18_84 or k141_21_356 or k141_39_487.
- 4-Aminobutanoate [extracellular space] <-> 4-Aminobutanoate [periplasm]. 4-aminobutyrate transport via diffusion (extracellular to periplasm), encoded by k141_12_27 or k141_18_526 or k141_18_84 or k141_21_356 or k141_39_487.
- Acetoacetate [extracellular space] <-> Acetoacetate [periplasm]. Acetoacetate transport via diffusion (extracellular to periplasm), encoded by k141_12_27 or k141_18_84 or k141_21_356 or k141_39_487.
- Acetaldehyde [extracellular space] <-> Acetaldehyde [periplasm]. Acetaldehyde transport via diffusion (extracellular to periplasm), encoded by k141_12_27 or k141_18_526 or k141_18_84 or k141_21_356 or k141_39_487.
- N-Acetyl-D-galactosamine 1-phosphate [extracellular space] <-> N-Acetyl-D-galactosamine 1-phosphate [periplasm]. N-acetyl-D-galactosamine 1-phosphate transport via diffusion (extracellular to periplasm), encoded by k141_12_27 or k141_18_526 or k141_18_84 or k141_21_356 or k141_39_487.
- N-Acetyl-D-galactosamine [extracellular space] <-> N-Acetyl-D-galactosamine [periplasm]. N-acetyl-D-galactosamine transport via diffusion (extracellular to periplasm), encoded by k141_12_27 or k141_18_526 or k141_18_84 or k141_21_356 or k141_39_487.
- N-Acetyl-D-glucosamine 1-phosphate [extracellular space] <-> N-Acetyl-D-glucosamine 1-phosphate [periplasm]. N-acetyl-D-glucosamine 1-phosphate transport via diffusion (extracellular to periplasm), encoded by k141_12_27 or k141_18_526 or k141_18_84 or k141_21_356 or k141_39_487.
- N-Acetyl-D-glucosamine [extracellular space] <-> N-Acetyl-D-glucosamine [periplasm]. N-Acetyl-D-glucosamine transport via diffusion (extracellular to periplasm), encoded by k141_12_27 or k141_18_526 or k141_18_84 or k141_21_356 or k141_39_487.
- N-Acetyl-D-mannosamine [extracellular space] <-> N-Acetyl-D-mannosamine [periplasm]. N-acetyl-D-mannosamine transport via diffusion (extracellular to periplasm), encoded by k141_12_27 or k141_18_526 or k141_18_84 or k141_21_356 or k141_39_487.
- N-Acetylmuramate [extracellular space] -> N-Acetylmuramate [periplasm]. N-acetylmuramate transport via diffusion (extracellular to periplasm), encoded by k141_12_27 or k141_18_526 or k141_18_84 or k141_21_356 or k141_39_487.
- Cis-Aconitate [extracellular space] <-> Cis-Aconitate [periplasm]. Cisaconitat transport via diffusion extracellular to periplasm, encoded by k141_12_27 or k141_18_84 or k141_21_356 or k141_39_487.
- O-Acetyl-L-serine [extracellular space] <-> O-Acetyl-L-serine [periplasm]. O-Acetyl-L-serine transport via diffusion (extracellular to periplasm), encoded by k141_12_27 or k141_18_526 or k141_18_84 or k141_21_356 or k141_39_487.
- Acetate [extracellular space] <-> Acetate [periplasm]. Acetate transport via diffusion (extracellular to periplasm), encoded by k141_12_27 or k141_18_526 or k141_18_84 or k141_21_356 or k141_39_487.
- Adenine [extracellular space] <-> Adenine [periplasm]. Adenine transport via diffusion (extracellular to periplasm), encoded by k141_12_27 or k141_18_526 or k141_18_84 or k141_21_356 or k141_39_487.
- 2-Aminoethylphosphonate [extracellular space] <-> 2-Aminoethylphosphonate [periplasm]. AEP transport via diffusion extracellular to periplasm, encoded by k141_12_27 or k141_18_84 or k141_21_356 or k141_39_487.
- Agmatine [extracellular space] <-> Agmatine [periplasm]. Agmatine transport via diffusion (extracellular to periplasm), encoded by k141_12_27 or k141_18_526 or k141_18_84 or k141_21_356 or k141_39_487.
- Aminoimidazole-riboside [extracellular space] <-> Aminoimidazole-riboside [periplasm]. Aminoimidazole riboside transport via diffusion extracellular to periplasm, encoded by k141_12_27 or k141_18_84 or k141_21_356 or k141_39_487.
- 2-Oxoglutarate [extracellular space] <-> 2-Oxoglutarate [periplasm]. Alpha-ketoglutarate transport via diffusion (extracellular to periplasm), encoded by k141_12_27 or k141_18_526 or k141_18_84 or k141_21_356 or k141_39_487.
- D-Alanyl-D-alanine [extracellular space] <-> D-Alanyl-D-alanine [periplasm]. D-alanyl-D-alanine (DalaDala) transport via diffusion (extracellular to periplasm), encoded by k141_12_27 or k141_18_526 or k141_18_84 or k141_21_356 or k141_39_487.
- L-Alanine [extracellular space] <-> L-Alanine [periplasm]. L-alanine transport via diffusion (extracellular to periplasm), encoded by k141_12_27 or k141_18_526 or k141_18_84 or k141_21_356 or k141_39_487.
- Allantoin [extracellular space] <-> Allantoin [periplasm]. Allantoin transport via diffusion (extracellular to periplasm), encoded by k141_12_27 or k141_18_84 or k141_21_356 or k141_39_487.
- D-Allose [extracellular space] <-> D-Allose [periplasm]. Allose transport via diffusion (extracellular to periplasm), encoded by k141_12_27 or k141_18_526 or k141_18_84 or k141_21_356 or k141_39_487.
- AMP [extracellular space] <-> AMP [periplasm]. AMP transport via diffusion (extracellular to periplasm), encoded by k141_12_27 or k141_18_526 or k141_18_84 or k141_21_356 or k141_39_487.
- N-Acetyl-D-glucosamine(anhydrous)N-Acetylmuramic acid [extracellular space] <-> N-Acetyl-D-glucosamine(anhydrous)N-Acetylmuramic acid [periplasm]. GlcNAc-anhMurNAc transport via diffusion (extracellular to periplasm), encoded by k141_12_27 or k141_18_526 or k141_18_84 or k141_21_356 or k141_39_487.
- Arbutin [extracellular space] -> Arbutin [periplasm]. Arbutin transport via diffusion (extracellular to periplasm), encoded by k141_12_27 or k141_18_84 or k141_21_356 or k141_39_487.
- L-Arabinose [extracellular space] <-> L-Arabinose [periplasm]. L-arabinose transport via diffusion (extracellular to periplasm), encoded by k141_12_27 or k141_18_526 or k141_18_84 or k141_21_356 or k141_39_487.
- L-Arginine [extracellular space] <-> L-Arginine [periplasm]. L-arginine transport via diffusion (extracellular to periplasm), encoded by k141_12_27 or k141_18_526 or k141_18_84 or k141_21_356 or k141_39_487.
- L-Ascorbate [extracellular space] <-> L-Ascorbate [periplasm]. L-ascorbate transport via diffusion (extracellular to periplasm), encoded by k141_12_27 or k141_18_526 or k141_18_84 or k141_21_356 or k141_39_487.
- L-Asparagine [extracellular space] <-> L-Asparagine [periplasm]. L-asparagine transport via diffusion (extracellular to periplasm), encoded by k141_12_27 or k141_18_526 or k141_18_84 or k141_21_356 or k141_39_487.
- Arsenite [extracellular space] <-> Arsenite [periplasm]. Arsenite transport via diffusion (extracellular to periplasm), encoded by k141_12_27 or k141_18_526 or k141_18_84 or k141_21_356 or k141_39_487.
- L-Aspartate [extracellular space] <-> L-Aspartate [periplasm]. L-aspartate transport via diffusion (extracellular to periplasm), encoded by k141_12_27 or k141_18_526 or k141_18_84 or k141_21_356 or k141_39_487.
- Beta-Alanine [extracellular space] <-> Beta-Alanine [periplasm]. Beta-alanine transport via diffusion (extracellular to periplasm), encoded by k141_12_27 or k141_18_526 or k141_18_84 or k141_21_356 or k141_39_487.
- Biotin [extracellular space] <-> Biotin [periplasm]. Biotin transport via diffusion (extracellular to periplasm), encoded by k141_12_27 or k141_18_84 or k141_21_356 or k141_39_487.
- Butanesulfonate [extracellular space] <-> Butanesulfonate [periplasm]. Butanesulfonate transport via diffusion (extracellular to periplasm), encoded by k141_12_27 or k141_18_526 or k141_18_84 or k141_21_356 or k141_39_487.
- Butyrate (n-C4:0) [extracellular space] <-> Butyrate (n-C4:0) [periplasm]. Butyrate transport via diffusion (extracellular to periplasm), encoded by k141_12_27 or k141_18_526 or k141_18_84 or k141_21_356 or k141_39_487.
- Calcium [extracellular space] <-> Calcium [periplasm]. Calcium (Ca+2) transport via diffusion (extracellular to periplasm) (EC 3.6.3.8), encoded by k141_12_27 or k141_18_526 or k141_18_84 or k141_21_356 or k141_39_487.
- Cadmium [extracellular space] <-> Cadmium [periplasm]. Cadmium (Cd+2) transport via diffusion (extracellular to periplasm), encoded by k141_12_27 or k141_18_526 or k141_18_84 or k141_21_356 or k141_39_487.
- Cys Gly [extracellular space] <-> Cys Gly [periplasm]. L-Cysteinylglycine transport via diffusion (extracellular to periplasm), encoded by k141_12_27 or k141_18_526 or k141_18_84 or k141_21_356 or k141_39_487.
- Choline [extracellular space] <-> Choline [periplasm]. Choline transport via diffusion (extracellular to periplasm), encoded by k141_12_27 or k141_18_526 or k141_18_84 or k141_21_356 or k141_39_487.
- N,N'-diacetylchitobiose [extracellular space] <-> N,N'-diacetylchitobiose [periplasm]. Chitobiose transport via diffusion (extracellular to periplasm), encoded by k141_12_27 or k141_16_406 or k141_18_84 or k141_21_356 or k141_39_487.
- Citrate [extracellular space] <-> Citrate [periplasm]. Citrate transport via diffusion (extracellular to periplasm), encoded by k141_12_27 or k141_18_84 or k141_21_356 or k141_39_487.
- Cellobiose [extracellular space] <-> Cellobiose [periplasm]. Cellobiose transport transport via diffusion extracellular to periplasm, encoded by k141_12_27 or k141_18_84 or k141_21_356 or k141_39_487.
- Chloride [extracellular space] <-> Chloride [periplasm]. Chloride (Cl-1) transport via diffusion (extracellular to periplasm), encoded by k141_12_27 or k141_18_526 or k141_18_84 or k141_21_356 or k141_39_487.
- CMP [extracellular space] <-> CMP [periplasm]. CMP transport via diffusion (extracellular to periplasm), encoded by k141_12_27 or k141_18_526 or k141_18_84 or k141_21_356 or k141_39_487.
- Chloramphenicol [extracellular space] <-> Chloramphenicol [periplasm]. Chloramphenicol transport via diffusion (extracellular to periplasm), encoded by k141_12_27 or k141_18_84 or k141_21_356 or k141_39_487.
- CO2 [extracellular space] <-> CO2 [periplasm]. CO2 transport via diffusion (extracellular to periplasm), encoded by k141_12_27 or k141_18_526 or k141_18_84 or k141_21_356 or k141_39_487 (can also be spontaneous).
- Co2+ [extracellular space] <-> Co2+ [periplasm]. Cobalt (Co+2) transport via diffusion (extracellular to periplasm), encoded by k141_12_27 or k141_18_526 or k141_18_84 or k141_21_356 or k141_39_487.
- L-Carnitine [extracellular space] <-> L-Carnitine [periplasm]. L-carnitine transport via diffusion (extracellular to periplasm), encoded by k141_12_27 or k141_18_526 or k141_18_84 or k141_21_356 or k141_39_487.
- Cytosine [extracellular space] <-> Cytosine [periplasm]. Cytosine transport via diffusion (extracellular to periplasm), encoded by k141_12_27 or k141_18_526 or k141_18_84 or k141_21_356 or k141_39_487.
- Copper [extracellular space] <-> Copper [periplasm]. Copper (Cu+2) transport via diffusion (extracellular to periplasm), encoded by k141_12_27 or k141_18_526 or k141_18_84 or k141_21_356 or k141_39_487.
- Cu+ [extracellular space] <-> Cu+ [periplasm]. Copper (Cu+1) transport via diffusion (extracellular to periplasm), encoded by k141_12_27 or k141_18_526 or k141_18_84 or k141_21_356 or k141_39_487.
- Hydrogen cyanide [extracellular space] <-> Hydrogen cyanide [periplasm]. Cyanide transport via diffusion (extracellular to periplasm), encoded by k141_12_27 or k141_18_526 or k141_18_84 or k141_21_356 or k141_39_487.
- Cyanate [extracellular space] <-> Cyanate [periplasm]. Cyanate transport via diffusion (extracellular to periplasm), encoded by k141_12_27 or k141_18_526 or k141_18_84 or k141_21_356 or k141_39_487.
- D-Cysteine [extracellular space] <-> D-Cysteine [periplasm]. D-cysteine transport via diffusion (extracellular to periplasm), encoded by k141_12_27 or k141_18_526 or k141_18_84 or k141_21_356 or k141_39_487.
- L-Cysteine [extracellular space] <-> L-Cysteine [periplasm]. L-cysteine transport via diffusion (extracellular to periplasm), encoded by k141_12_27 or k141_18_526 or k141_18_84 or k141_21_356 or k141_39_487.
- Cytidine [extracellular space] <-> Cytidine [periplasm]. Cytidine transport via diffusion (extracellular to periplasm), encoded by k141_12_27 or k141_18_526 or k141_18_84 or k141_21_356 or k141_39_487.
- D-Alanine [extracellular space] <-> D-Alanine [periplasm]. D-Alanine transport via diffusion (extracellular to periplasm), encoded by k141_12_27 or k141_18_526 or k141_18_84 or k141_21_356 or k141_39_487.
- DAMP [extracellular space] <-> DAMP [periplasm]. DAMP transport via diffusion (extracellular to periplasm), encoded by k141_12_27 or k141_18_526 or k141_18_84 or k141_21_356 or k141_39_487.
- 1,5-Diaminopentane [extracellular space] <-> 1,5-Diaminopentane [periplasm]. 1,5-Diaminopentane transport via diffusion (extracellular to periplasm), encoded by k141_12_27 or k141_18_526 or k141_18_84 or k141_21_356 or k141_39_487.
- D Arabinose [extracellular space] <-> D Arabinose [periplasm]. D-arabinose transport via diffusion (extracellular to periplasm), encoded by k141_12_27 or k141_18_84 or k141_21_356 or k141_39_487.
- Decanoate (n-C10:0) [extracellular space] <-> Decanoate (n-C10:0) [periplasm]. Decanoate transport via diffusion (extracellular to periplasm), encoded by k141_12_27 or k141_18_526 or k141_18_84 or k141_21_356 or k141_39_487.
- DCMP [extracellular space] <-> DCMP [periplasm]. DCMP transport via diffusion (extracellular to periplasm), encoded by k141_12_27 or k141_18_526 or k141_18_84 or k141_21_356 or k141_39_487.
- 2-Dehydro-3-deoxy-D-gluconate [extracellular space] <-> 2-Dehydro-3-deoxy-D-gluconate [periplasm]. 2-dehydro-3-deoxy-D-gluconate transport via diffusion (extracellular to periplasm), encoded by k141_12_27 or k141_18_526 or k141_18_84 or k141_21_356 or k141_39_487.
- DGMP [extracellular space] <-> DGMP [periplasm]. DGMP transport via diffusion (extracellular to periplasm), encoded by k141_12_27 or k141_18_526 or k141_18_84 or k141_21_356 or k141_39_487.
- Deoxyguanosine [extracellular space] <-> Deoxyguanosine [periplasm]. Deoxyguanosine transport via diffusion (extracellular to periplasm), encoded by k141_12_27 or k141_18_526 or k141_18_84 or k141_21_356 or k141_39_487.
- Dihydroxyacetone [extracellular space] <-> Dihydroxyacetone [periplasm]. Dihydroxyacetone transport via diffusion (extracellular to periplasm), encoded by k141_12_27 or k141_18_526 or k141_18_84 or k141_21_356 or k141_39_487.
- DIMP C10H12N4O7P [extracellular space] <-> DIMP C10H12N4O7P [periplasm]. DIMP transport via diffusion (extracellular to periplasm), encoded by k141_12_27 or k141_18_526 or k141_18_84 or k141_21_356 or k141_39_487.
- Deoxyinosine [extracellular space] <-> Deoxyinosine [periplasm]. Deoxyinosine transport via diffusion (extracellular to periplasm), encoded by k141_12_27 or k141_18_526 or k141_18_84 or k141_21_356 or k141_39_487.
- Dimethyl sulfoxide [extracellular space] <-> Dimethyl sulfoxide [periplasm]. Dimethyl sulfoxide transport via diffusion (extracellular to periplasm), encoded by k141_12_27 or k141_18_526 or k141_18_84 or k141_21_356 or k141_39_487.
- Dimethyl sulfide [extracellular space] <-> Dimethyl sulfide [periplasm]. Dimethyl sulfide transport via diffusion (extracellular to periplasm), encoded by k141_12_27 or k141_18_526 or k141_18_84 or k141_21_356 or k141_39_487.
- Dopamine [extracellular space] <-> Dopamine [periplasm]. Dopamine transport via diffusion (extracellular to periplasm), encoded by k141_12_27 or k141_18_526 or k141_18_84 or k141_21_356 or k141_39_487.
- Doxorubicin [extracellular space] <-> Doxorubicin [periplasm]. Doxorubicin transport via diffusion (extracellular to periplasm), encoded by k141_12_27 or k141_18_84 or k141_21_356 or k141_39_487.
- Deoxyribose [extracellular space] <-> Deoxyribose [periplasm]. Deoxyribose transport via diffusion extracellular to periplasm, encoded by k141_12_27 or k141_18_84 or k141_21_356 or k141_39_487.
- D-Serine [extracellular space] <-> D-Serine [periplasm]. D-serine transport via diffusion (extracellular to periplasm), encoded by k141_12_27 or k141_18_526 or k141_18_84 or k141_21_356 or k141_39_487.
- DTMP [extracellular space] <-> DTMP [periplasm]. DTMP transport via diffusion (extracellular to periplasm), encoded by k141_12_27 or k141_18_526 or k141_18_84 or k141_21_356 or k141_39_487.
- DUMP [extracellular space] <-> DUMP [periplasm]. DUMP transport via diffusion (extracellular to periplasm), encoded by k141_12_27 or k141_18_526 or k141_18_84 or k141_21_356 or k141_39_487.
- D-Xylonate [extracellular space] <-> D-Xylonate [periplasm]. D-xylonate transport via diffusion (extracellular), encoded by k141_18_84 or k141_21_356 or k141_39_487.
- D-Lactate [extracellular space] <-> D-Lactate [periplasm]. D-lactate transport via diffusion (extracellular to periplasm), encoded by k141_12_27 or k141_18_526 or k141_18_84 or k141_21_356 or k141_39_487.
- Ethanolamine [extracellular space] <-> Ethanolamine [periplasm]. Ethanolamine transport via diffusion (extracellular), encoded by k141_12_27 or k141_18_526 or k141_18_84 or k141_21_356 or k141_39_487.
- Ethanesulfonate [extracellular space] <-> Ethanesulfonate [periplasm]. Ethanesulfonate transport via diffusion (extracellular to periplasm), encoded by k141_12_27 or k141_18_526 or k141_18_84 or k141_21_356 or k141_39_487.
- Ethanol [extracellular space] <-> Ethanol [periplasm]. Ethanol transport via diffusion (extracellular to periplasm), encoded by k141_12_27 or k141_18_526 or k141_18_84 or k141_21_356 or k141_39_487.
- D-Fructose 6-phosphate [extracellular space] <-> D-Fructose 6-phosphate [periplasm]. Fructose 6-phosphate transport via diffusion (extracellular to periplasm), encoded by k141_12_27 or k141_18_526 or k141_18_84 or k141_21_356 or k141_39_487.
- Formaldehyde [extracellular space] <-> Formaldehyde [periplasm]. Formaldehyde transport via diffusion (extracellular to periplasm), encoded by k141_12_27 or k141_18_526 or k141_18_84 or k141_21_356 or k141_39_487.
- Fe2+ [extracellular space] <-> Fe2+ [periplasm]. Iron (II) transport via diffusion (extracellular to periplasm), encoded by k141_12_27 or k141_18_526 or k141_18_84 or k141_21_356 or k141_36_56 or k141_39_487.
- Iron (Fe3+) [extracellular space] <-> Iron (Fe3+) [periplasm]. Iron (III) transport via diffusion (extracellular to periplasm), encoded by k141_12_27 or k141_18_526 or k141_18_84 or k141_21_356 or k141_39_487.
- Formamide [extracellular space] <-> Formamide [periplasm]. Formamide transport via diffusion extracellular to periplasm, encoded by k141_12_27 or k141_18_84 or k141_21_356 or k141_39_487.
- Formate [extracellular space] <-> Formate [periplasm]. Formate transport via diffusion (extracellular to periplasm), encoded by k141_12_27 or k141_18_526 or k141_18_84 or k141_21_356 or k141_39_487.
- D-Fructuronate [extracellular space] <-> D-Fructuronate [periplasm]. D-fructuronate transport via diffusion (extracellular), encoded by k141_12_27 or k141_18_526 or k141_18_84 or k141_21_356 or k141_39_487.
- D-Fructose [extracellular space] <-> D-Fructose [periplasm]. D-fructose transport via diffusion (extracellular to periplasm), encoded by k141_12_27 or k141_18_526 or k141_18_84 or k141_21_356 or k141_39_487.
- L-Fucose [extracellular space] <-> L-Fucose [periplasm]. L-fucose transport via diffusion (extracellular to periplasm), encoded by k141_12_27 or k141_18_526 or k141_18_84 or k141_21_356 or k141_39_487.
- Fumarate [extracellular space] <-> Fumarate [periplasm]. Fumarate transport via diffusion (extracellular to periplasm), encoded by k141_12_27 or k141_18_526 or k141_18_84 or k141_21_356 or k141_39_487.
- Fusidic acid [extracellular space] <-> Fusidic acid [periplasm]. Fusidic acid transport via diffusion (extracellular to periplasm), encoded by k141_12_27 or k141_18_84 or k141_21_356 or k141_39_487.
- D-Glucose 1-phosphate [extracellular space] <-> D-Glucose 1-phosphate [periplasm]. D-glucose 1-phosphate transport via diffusion, encoded by k141_12_27 or k141_18_526 or k141_18_84 or k141_21_356 or k141_39_487.
- Sn-Glycero-3-phosphocholine [extracellular space] <-> Sn-Glycero-3-phosphocholine [periplasm]. Glycero-3-phosphocholine transport via diffusion (extracellular to periplasm), encoded by k141_12_27 or k141_18_526 or k141_18_84 or k141_21_356 or k141_39_487.
- Sn-Glycero-3-phosphoethanolamine [extracellular space] <-> Sn-Glycero-3-phosphoethanolamine [periplasm]. Glycero-3-phosphoethanolamine transport via diffusion (extracellular to periplasm), encoded by k141_12_27 or k141_18_526 or k141_18_84 or k141_21_356 or k141_39_487.
- Glycerophosphoglycerol [extracellular space] <-> Glycerophosphoglycerol [periplasm]. Glycerophoglycerol transport via diffusion (extracellular to periplasm), encoded by k141_12_27 or k141_18_526 or k141_18_84 or k141_21_356 or k141_39_487.
- Sn-Glycero-3-phospho-1-inositol [extracellular space] <-> Sn-Glycero-3-phospho-1-inositol [periplasm]. Glycero-3-phospho-1-inositol transport via diffusion (extracellular to periplasm), encoded by k141_12_27 or k141_18_526 or k141_18_84 or k141_21_356 or k141_39_487.
- Glycerophosphoserine [extracellular space] <-> Glycerophosphoserine [periplasm]. Glycerophosphserine transport via diffusion (extracellular to periplasm), encoded by k141_12_27 or k141_18_526 or k141_18_84 or k141_21_356 or k141_39_487.
- D-Glucose 6-phosphate [extracellular space] <-> D-Glucose 6-phosphate [periplasm]. Glucose 6-phosphate transport via diffusion (extracellular to periplasm), encoded by k141_12_27 or k141_18_526 or k141_18_84 or k141_21_356 or k141_39_487.
- Alpha-D-Galactose 1-phosphate [extracellular space] <-> Alpha-D-Galactose 1-phosphate [periplasm]. D-galactose 1-phosphate transport via diffusion (extracellular to periplasm), encoded by k141_12_27 or k141_18_526 or k141_18_84 or k141_21_356 or k141_39_487.
- D Galactosamine C6H13NO5 [extracellular space] <-> D Galactosamine C6H13NO5 [periplasm]. D Galactosamine transport transport via diffusion extracellular to periplasm, encoded by k141_12_27 or k141_18_84 or k141_21_356 or k141_39_487.
- Beta D-Galactose [extracellular space] <-> Beta D-Galactose [periplasm]. Beta D-galactose transport via diffusion (extracellular to periplasm), encoded by k141_12_27 or k141_18_526 or k141_18_84 or k141_21_356 or k141_39_487.
- L-Galactonate [extracellular space] <-> L-Galactonate [periplasm]. L-galactonate transport via diffusion (extracellular to periplasm), encoded by k141_12_27 or k141_18_526 or k141_18_84 or k141_21_356 or k141_39_487.
- D-Galactonate [extracellular space] <-> D-Galactonate [periplasm]. D-galactonate transport via diffusion (extracellular to periplasm), encoded by k141_12_27 or k141_18_526 or k141_18_84 or k141_21_356 or k141_39_487.
- D-Galactarate [extracellular space] <-> D-Galactarate [periplasm]. D-galactarte transport via diffusion (extracellular to periplasm), encoded by k141_12_27 or k141_18_526 or k141_18_84 or k141_21_356 or k141_39_487.
- Galactitol [extracellular space] <-> Galactitol [periplasm]. Galactitol transport via diffusion (extracellular to periplasm), encoded by k141_12_27 or k141_18_526 or k141_18_84 or k141_21_356 or k141_39_487.
- D-Galacturonate [extracellular space] <-> D-Galacturonate [periplasm]. D-galacturonate transport via diffusion (extracellular to periplasm), encoded by k141_12_27 or k141_18_526 or k141_18_84 or k141_21_356 or k141_39_487.
- D-Galactose [extracellular space] <-> D-Galactose [periplasm]. D-galactose transport via diffusion (extracellular to periplasm), encoded by k141_12_27 or k141_18_526 or k141_18_84 or k141_21_356 or k141_39_487.
- D-Glucosamine 6-phosphate [extracellular space] <-> D-Glucosamine 6-phosphate [periplasm]. D-glucosamine 6-phosphate transport via diffusion (extracellular to periplasm), encoded by k141_12_27 or k141_18_526 or k141_18_84 or k141_21_356 or k141_39_487.
- D-Glucosamine [extracellular space] <-> D-Glucosamine [periplasm]. D-glucosamine transport via diffusion (extracellular to periplasm), encoded by k141_12_27 or k141_18_526 or k141_18_84 or k141_21_356 or k141_39_487.
- Gamma-butyrobetaine [extracellular space] <-> Gamma-butyrobetaine [periplasm]. Gamma-butyrobetaine transport via diffusion (extracellular to periplasm), encoded by k141_12_27 or k141_18_84 or k141_21_356 or k141_39_487.
- GDP [extracellular space] <-> GDP [periplasm]. GDP transport via diffusion (extracellular to periplasm), encoded by k141_12_27 or k141_18_526 or k141_18_84 or k141_21_356 or k141_39_487.
- D-Gluconate [extracellular space] <-> D-Gluconate [periplasm]. D-gluconate transport via diffusion (extracellular to periplasm), encoded by k141_12_27 or k141_18_526 or k141_18_84 or k141_21_356 or k141_39_487.
- D-Glucarate [extracellular space] <-> D-Glucarate [periplasm]. D-glucarate transport via diffusion (extracellular to periplasm), encoded by k141_12_27 or k141_18_526 or k141_18_84 or k141_21_356 or k141_39_487.
- D-Glucuronate 1-phosphate [extracellular space] <-> D-Glucuronate 1-phosphate [periplasm]. D-glucuronate 1-phosphate transport via diffusion (extracellular to periplasm), encoded by k141_12_27 or k141_18_526 or k141_18_84 or k141_21_356 or k141_39_487.
- D-Glucuronate [extracellular space] <-> D-Glucuronate [periplasm]. D-glucuronat transport via diffusion (extracellular to periplasm), encoded by k141_12_27 or k141_18_526 or k141_18_84 or k141_21_356 or k141_39_487.
- D-Glucose [extracellular space] <-> D-Glucose [periplasm]. Glucose transport via diffusion (extracellular to periplasm), encoded by k141_12_27 or k141_18_84 or k141_21_356 or k141_39_487.
- L-Glutamine [extracellular space] <-> L-Glutamine [periplasm]. L-glutamine transport via diffusion (extracellular to periplasm), encoded by k141_12_27 or k141_18_526 or k141_18_84 or k141_21_356 or k141_39_487.
- L-Glutamate [extracellular space] <-> L-Glutamate [periplasm]. L-glutamate transport via diffusion (extracellular to periplasm), encoded by k141_12_27 or k141_18_526 or k141_18_84 or k141_21_356 or k141_39_487.